Histidine metabolism in an organism or community that the file does not name
Subsystem of FNED7-bin-3_model_KBase_model (celawson87/reverseEcology), a genome-scale metabolic model of an organism or community that the file does not name. It holds 17 reactions and 30 genes.
The model file names no subsystems; reactions are grouped by the subsystem or pathway that their identifiers have in BiGG, VMH, KEGG or MetaCyc, so a group may be only a fragment of its pathway.

1. 5-Amino-2-oxopentanoate:2-oxoglutarate aminotransferase, EC 2.6.1.9
   2-Oxoglutarate + L-histidinol-phosphate <-> L-Glutamate + imidazole acetol-phosphate  (cytosol_0)
   Genes: (FNED7-bin-3.genome.CDS.3533) and (FNED7-bin-3.genome.CDS.3058)

2. N-Formimino-L-glutamate formiminohydrolase, EC 3.5.3.8
   L-Glutamate + Formamide -> H2O + N-Formimino-L-glutamate  (cytosol_0)
   Genes: ((FNED7-bin-3.genome.CDS.5066)) or ((FNED7-bin-3.genome.CDS.4244))

3. 5-Formiminotetrahydrofolate:L-glutamate N-formiminotransferase, EC 2.1.2.5
   L-Glutamate + 5-Formiminotetrahydrofolate <-> Tetrahydrofolate + N-Formimino-L-glutamate  (cytosol_0)
   Genes: FNED7-bin-3.genome.CDS.4653

4. 1 5 phospho D ribosyl ATP diphosphate phospho alpha D ribosyl transferase, EC 2.4.2.17
   ATP + PRPP -> PPi + H+ + Phosphoribosyl-ATP  (cytosol_0)
   Genes: FNED7-bin-3.genome.CDS.4647

5. Phosphoribosyl-ATP pyrophosphohydrolase, EC 3.6.1.31
   H2O + Phosphoribosyl-ATP -> PPi + 2 H+ + Phosphoribosyl-AMP  (cytosol_0)
   Genes: (FNED7-bin-3.genome.CDS.4645) and (FNED7-bin-3.genome.CDS.4648)

6. 1-(5-phospho-D-ribosyl)-AMP 1,6-hydrolase, EC 3.5.4.19
   H2O + Phosphoribosyl-AMP <-> phosphoribosylformiminoaicar-phosphate  (cytosol_0)
   Genes: ((FNED7-bin-3.genome.CDS.4645) and (FNED7-bin-3.genome.CDS.4648)) or ((FNED7-bin-3.genome.CDS.4047))

7. N 5 Phospho D ribosylformimino 5 amino 1 5 phospho D ribosyl 4 imidazolecarboxamide ketol isomerase, EC 5.3.1.16
   H+ + phosphoribosylformiminoaicar-phosphate <-> phosphoribulosylformimino-AICAR-phosphate  (cytosol_0)
   Genes: FNED7-bin-3.genome.CDS.3536

8. Imidazole-glycerol-3-phosphate synthase, EC 2.4.2.-, 4.1.3.-, 4.3.2.10
   L-Glutamine + phosphoribulosylformimino-AICAR-phosphate -> L-Glutamate + 2 H+ + D-erythro-imidazol-glycerol-phosphate + AICAR  (cytosol_0)
   Genes: (FNED7-bin-3.genome.CDS.3535) and (FNED7-bin-3.genome.CDS.4646)

9. D-erythro-1-(Imidazol-4-yl)glycerol 3-phosphate hydro-lyase, EC 4.2.1.19
   D-erythro-imidazol-glycerol-phosphate -> H2O + imidazole acetol-phosphate  (cytosol_0)
   Genes: ((FNED7-bin-3.genome.CDS.3534)) or ((FNED7-bin-3.genome.CDS.3387))

10. L-Histidinol-phosphate phosphohydrolase, EC 3.1.3.15
   H2O + L-histidinol-phosphate -> Phosphate + L-Histidinol  (cytosol_0)
   Genes: FNED7-bin-3.genome.CDS.4991

11. L-Histidinol:NAD+ oxidoreductase, EC 1.1.1.23
   NAD + L-Histidinol <-> NADH + H+ + L-Histidinal  (cytosol_0)
   Genes: ((FNED7-bin-3.genome.CDS.2798 or FNED7-bin-3.genome.CDS.4802)) or ((FNED7-bin-3.genome.CDS.2798 or FNED7-bin-3.genome.CDS.4802))

12. L-Histidinal:NAD+ oxidoreductase, EC 1.1.1.23
   H2O + NAD + L-Histidinal -> NADH + 2 H+ + L-Histidine  (cytosol_0)
   Genes: ((FNED7-bin-3.genome.CDS.2798 or FNED7-bin-3.genome.CDS.4802)) or ((FNED7-bin-3.genome.CDS.4802 or FNED7-bin-3.genome.CDS.2798))

13. L histidine ammonia lyase urocanate forming, EC 4.3.1.3
   L-Histidine -> NH3 + Urocanate  (cytosol_0)
   Genes: FNED7-bin-3.genome.CDS.5068

14. 4,5-Dihydro-4-oxo-5-imidazolepropanoate hydro-lyase, EC 4.2.1.49
   H+ + 4-Imidazolone-5-propanoate <-> H2O + Urocanate  (cytosol_0)
   Genes: FNED7-bin-3.genome.CDS.5067

15. 4-imidazolone-5-propanoate amidohydrolase, EC 3.5.2.7
   H2O + H+ + 4-Imidazolone-5-propanoate -> N-Formimino-L-glutamate  (cytosol_0)
   Genes: ((FNED7-bin-3.genome.CDS.5065)) or ((FNED7-bin-3.genome.CDS.4962))

16. N-Formyl-L-aspartate amidohydrolase, EC 3.5.1.15, 3.5.1.8
   H2O + N-Formyl-L-aspartate <-> L-Aspartate + Formate  (cytosol_0)
   Genes: FNED7-bin-3.genome.CDS.3493

17. Imidazole acetaldehyde:NAD+ oxidoreductase, EC 1.2.1.3
   H2O + NAD + Imidazole acetaldehyde -> NADH + 2 H+ + 4-Imidazoleacetate  (cytosol_0)
   Genes: FNED7-bin-3.genome.CDS.4877 or FNED7-bin-3.genome.CDS.4878 or FNED7-bin-3.genome.CDS.3695 or FNED7-bin-3.genome.CDS.4603 or FNED7-bin-3.genome.CDS.4835 or FNED7-bin-3.genome.CDS.3700 or FNED7-bin-3.genome.CDS.4424 or FNED7-bin-3.genome.CDS.3707

Genes: FNED7-bin-3.genome.CDS.3533, FNED7-bin-3.genome.CDS.3058, FNED7-bin-3.genome.CDS.5068, FNED7-bin-3.genome.CDS.4647, FNED7-bin-3.genome.CDS.4991, FNED7-bin-3.genome.CDS.2798, FNED7-bin-3.genome.CDS.4802, FNED7-bin-3.genome.CDS.4645, FNED7-bin-3.genome.CDS.4648, FNED7-bin-3.genome.CDS.4047, FNED7-bin-3.genome.CDS.3536, FNED7-bin-3.genome.CDS.5065, FNED7-bin-3.genome.CDS.4962, FNED7-bin-3.genome.CDS.3493, FNED7-bin-3.genome.CDS.3535, FNED7-bin-3.genome.CDS.4646, FNED7-bin-3.genome.CDS.4877, FNED7-bin-3.genome.CDS.4878, FNED7-bin-3.genome.CDS.3695, FNED7-bin-3.genome.CDS.4603, FNED7-bin-3.genome.CDS.4835, FNED7-bin-3.genome.CDS.3700, FNED7-bin-3.genome.CDS.4424, FNED7-bin-3.genome.CDS.3707, FNED7-bin-3.genome.CDS.5066, FNED7-bin-3.genome.CDS.4244, FNED7-bin-3.genome.CDS.5067, FNED7-bin-3.genome.CDS.3534, FNED7-bin-3.genome.CDS.3387, FNED7-bin-3.genome.CDS.4653